# Cardiolipin Biosynthesis CL(12:0/21:0/23:0/25:0) (SMP0191562)

Organism: Homo sapiens
Category: Metabolite Pathway / Metabolic

## Reactions among these elements
1. Dihydroxyacetone phosphate + NADH => Glycerol 3-phosphate + NAD; catalyst: Glycerol-3-phosphate dehydrogenase [NAD(+)], cytoplasmic (GPD1)
2. Lauroyl-CoA + Glycerol 3-phosphate => Coenzyme A + LysoPA(12:0/0:0); catalyst: Glycerol-3-phosphate acyltransferase (GPAM), glycerol-3-phosphate acyltransferase

## Proteins
Glycerol-3-phosphate dehydrogenase [NAD(+)], cytoplasmic (GPD1, P21695); 1-Acyl-sn-glycerol-3-phosphate acyltransferase epsilon (AGPAT5, Q9NUQ2); Phosphatidate cytidylyltransferase 2 (CDS2, O95674); CDP-diacylglycerol--glycerol-3-phosphate 3-phosphatidyltransferase, mitochondrial (PGS1, Q32NB8); Phosphatidylglycerophosphatase and protein-tyrosine phosphatase 1 (PTPMT1, Q8WUK0); Glycerol-3-phosphate acyltransferase

## Genes in the diagram
GPAM

## Metabolites
Coenzyme A; Cytidine monophosphate; Cytidine triphosphate; Dihydroxyacetone phosphate; Glycerol 3-phosphate; Heneicosanoyl-CoA; Hydrogen Ion; Lauroyl-CoA; LysoPA(12:0/0:0); NAD; NADH; PG(16:0/16:0); Phosphate; Pyrophosphate; Water

## Summary
Cardiolipin (CL) is an important component of the inner mitochondrial membrane where it constitutes about 20% of the total lipid composition. It is essential for the optimal function of numerous enzymes that are involved in mitochondrial energy metabolism (Wikipedia). Cardiolipin biosynthesis occurs mainly in the mitochondria, but there also exists an alternative synthesis route for CDP-diacylglycerol that takes place in the endoplasmic reticulum. This second route may supplement this pathway. All membrane-localized enzymes are coloured dark green in the image. First, dihydroxyacetone phosphate (or glycerone phosphate) from glycolysis is used by the cytosolic enzyme glycerol-3-phosphate dehydrogenase [NAD(+)] to synthesize sn-glycerol 3-phosphate. Second, the mitochondrial outer membrane enzyme glycerol-3-phosphate acyltransferase esterifies an acyl-group to the sn-1 position of sn-glycerol 3-phosphate to form 1-acyl-sn-glycerol 3-phosphate (lysophosphatidic acid or LPA). Third, the enzyme 1-acyl-sn-glycerol-3-phosphate acyltransferase converts LPA into phosphatidic acid (PA or 1,2-diacyl-sn-glycerol 3-phosphate) by esterifying an acyl-group to the sn-2 position of the glycerol backbone. PA is then transferred to the inner mitochondrial membrane to continue cardiolipin synthesis. Fourth, magnesium-dependent phosphatidate cytidylyltransferase catalyzes the conversion of PA into CDP-diacylglycerol. Fifth, CDP-diacylglycerol--glycerol-3-phosphate 3-phosphatidyltransferase synthesizes phosphatidylglycerophosphate (PGP). Sixth, phosphatidylglycerophosphatase and protein-tyrosine phosphatase dephosphorylates PGP to form phosphatidylglycerol (PG). Last, cardiolipin synthase catalyzes the synthesis of cardiolipin by transferring a phosphatidyl group from a second CDP-diacylglycerol to PG. It requires a divalent metal cation cofactor.

## References
PMID 16678169, PMID 21173190, PMID 22409430, PMID 18238778, PMID 16460752, PMID 24549054, PMID 7772607, PMID 14702039, PMID 17974005